Inorganic polyphosphates metabolism in an organism or community that the file does not name
Subsystem of SRR9220356.asm1 (Gibbons-Lab/2021_microbiome_course_data), a genome-scale metabolic model of an organism or community that the file does not name. It holds 3 reactions and 2 genes.
The model file names no subsystems; reactions are grouped by the subsystem or pathway that their identifiers have in BiGG, VMH, KEGG or MetaCyc, so a group may be only a fragment of its pathway.

- H2O + Diphosphate → 2 Phosphate + H+ in the cytosol. Inorganic diphosphatase, encoded by k141_89_25.
- 47 GDP + Polyphosphate 50 → 47 GTP + Inorganic triphosphate in the cytosol. Polyphosphate utilization  GDP dependent, encoded by k141_87_110.
- 47 ATP + Inorganic triphosphate ⇌ 47 ADP + Polyphosphate 50 in the cytosol. Polyphosphate kinase  PolyP synthesis, encoded by k141_87_110.

Genes: k141_89_25, k141_87_110